Lactobacillus plantarum subsp. plantarum ATCC 14917 = JCM 1149 = CGMCC 1.2437 (Tjmoutinho/Lactobacillus): One carbon pool by folate
Organism: Lactiplantibacillus plantarum subsp. plantarum ATCC 14917 = JCM 1149 = CGMCC 1.2437
11 reactions and 7 genes.
The model file names no subsystems; reactions are grouped by the subsystem or pathway that their identifiers have in BiGG, VMH, KEGG or MetaCyc, so a group may be only a fragment of its pathway.

reaction | equation | compartment | EC | gene rule | PMID
rxn00910_c: 5-methyltetrahydrofolate:NADP+ oxidoreductase | NADP + 5-Methyltetrahydrofolate <=> NADPH + H+ + 5-10-Methylenetetrahydrofolate | cytosol | 1.5.1.20 | 525338_._16_._peg_._519 | -
rxn00907_c: 5,10-methylenetetrahydrofolate:NADP+ oxidoreductase | NADP + 5-10-Methylenetetrahydrofolate <=> NADPH + 5-10-Methenyltetrahydrofolate | cytosol | 1.5.1.5 | 525338_._16_._peg_._2756 and 525338_._16_._peg_._2756 | -
rxn01211_c: 5,10-Methenyltetrahydrofolate 5-hydrolase(decyclizing) | H2O + 5-10-Methenyltetrahydrofolate <=> H+ + 10-Formyltetrahydrofolate | cytosol | 3.5.4.9 | 525338_._16_._peg_._1301 or (525338_._16_._peg_._2756 and 525338_._16_._peg_._2756) | -
rxn00690_c: Formate:tetrahydrofolate ligase (ADP-forming) | ATP + Formate + Tetrahydrofolate <=> ADP + Phosphate + 10-Formyltetrahydrofolate | cytosol | 6.3.4.3 | 525338_._16_._peg_._1301 | -
rxn03005_c: rxn03005 | 2 H+ + Tetrahydrofolate + N-Formyl-GAR <=> H2O + 5-10-Methenyltetrahydrofolate + GAR | cytosol | 2.1.2.2 | 525338_._16_._peg_._2079 | -
rxn01652_c: S-Aminomethyldihydrolipoylprotein:(6S)-tetrahydrofolate aminomethyltransferase (ammonia-forming) | H2O + 5-10-Methenyltetrahydrofolate <=> H+ + 5-Formyltetrahydrofolate | cytosol | 2.1.2.10 | 525338_._16_._peg_._2079 | -
rxn02283_c: 5-Formyltetrahydrofolate:L-glutamate N-formiminotransferase | L-Glutamate + 5-Formyltetrahydrofolate <=> H+ + Tetrahydrofolate + N-Formyl-L-glutamate | cytosol | 2.1.2.5 | 525338_._16_._peg_._2772 | -
rxn00686_c: 5,6,7,8-Tetrahydrofolate:NADP+ oxidoreductase | NADP + Tetrahydrofolate <=> NADPH + H+ + Dihydrofolate | cytosol | 1.5.1.3 | 525338_._16_._peg_._1378 | -
rxn01602_c: Dihydrofolate:NADP+ oxidoreductase | NADP + Dihydrofolate <=> NADPH + H+ + Folate | cytosol | 1.5.1.3 | 525338_._16_._peg_._1378 | -
rxn01653_c: 5-Formyltetrahydrofolate cyclo-ligase (ADP-forming) | ATP + 5-Formyltetrahydrofolate => ADP + Phosphate + 5-10-Methenyltetrahydrofolate | cytosol | 6.3.3.2 | 525338_._16_._peg_._2728 | -
rxn04954_c: 5-methyltetrahydrofolate:NAD+ oxidoreductase | NAD + 5-Methyltetrahydrofolate <=> NADH + H+ + 5-10-Methylenetetrahydrofolate | cytosol | 1.5.1.20 | 525338_._16_._peg_._519 | -

Genes: 525338_._16_._peg_._519, 525338_._16_._peg_._2756, 525338_._16_._peg_._2772, 525338_._16_._peg_._1301, 525338_._16_._peg_._2728, 525338_._16_._peg_._2079, 525338_._16_._peg_._1378